One subsystem of KBase model GCF_000941055.1, a genome-scale metabolic model of Siansivirga zeaxanthinifaciens CC-SAMT-1: 19 reactions and 16 genes.
The model file names no subsystems; reactions are grouped by the subsystem or pathway that their identifiers have in BiGG, VMH, KEGG or MetaCyc, so a group may be only a fragment of its pathway.

1. ATP:shikimate 3-phosphotransferase, EC 2.7.1.71
   ATP + Shikimate <-> ADP + H+ + 3-phosphoshikimate  (cytosol)
   Genes: AW14_RS13740

2. Phosphoenolpyruvate:3-phosphoshikimate 5-O-(1-carboxyvinyl)-transferase, EC 2.5.1.19
   Phosphoenolpyruvate + 3-phosphoshikimate <-> Phosphate + 5-O--1-Carboxyvinyl-3-phosphoshikimate  (cytosol)
   Genes: AW14_RS06070

3. 5-O-(1-Carboxyvinyl)-3-phosphoshikimate phosphate-lyase (chorismate-forming), EC 4.2.3.5
   5-O--1-Carboxyvinyl-3-phosphoshikimate -> Phosphate + Chorismate  (cytosol)
   Genes: AW14_RS11170

4. Chorismate pyruvate-lyase (amino-accepting), EC 4.1.3.27
   L-Glutamine + Chorismate -> Pyruvate + L-Glutamate + H+ + Anthranilate  (cytosol)
   Genes: AW14_RS00855 and AW14_RS00850

5. N-(5-Phospho-D-ribosyl)anthranilate:pyrophosphate phosphoribosyl-transferase, EC 2.4.2.18
   Anthranilate + PRPP -> PPi + H+ + N-5-phosphoribosyl-anthranilate  (cytosol)
   Genes: AW14_RS00860

6. N-(5-Phospho-beta-D-ribosyl)anthranilate ketol-isomerase, EC 5.3.1.24
   N-5-phosphoribosyl-anthranilate -> 1-(2-carboxyphenylamino)-1-deoxyribulose 5-phosphate  (cytosol)

7. 1-(2-Carboxyphenylamino)-1-deoxy-D-ribulose-5-phosphate carboxy-lyase(cyclizing), EC 4.1.1.48
   H+ + 1-(2-carboxyphenylamino)-1-deoxyribulose 5-phosphate -> H2O + CO2 + Indoleglycerol phosphate  (cytosol)
   Genes: AW14_RS00865

8. (1S,2R)-1-C-(indol-3-yl)glycerol 3-phosphate D-glyceraldehyde-3-phosphate-lyase, EC 4.1.2.8, 4.2.1.20
   Indoleglycerol phosphate <-> Glyceraldehyde3-phosphate + indol  (cytosol)
   Genes: AW14_RS00870 and AW14_RS00880

9. L-serine hydro-lyase (adding indole; L-tryptophan-forming), EC 4.2.1.122, 4.2.1.20
   L-Serine + indol -> H2O + L-Tryptophan  (cytosol)
   Genes: AW14_RS00870 and AW14_RS00880

10. chorismate pyruvate-lyase (amino-accepting; anthranilate-forming), EC 4.1.3.27
   NH3 + Chorismate -> H2O + Pyruvate + H+ + Anthranilate  (cytosol)
   Genes: AW14_RS00855 and AW14_RS00850

11. Chorismate pyruvatemutase, EC 5.4.99.5
   Chorismate -> Prephenate  (cytosol)

12. Prephenate:NAD+ oxidoreductase(decarboxylating), EC 1.3.1.12
   NAD + Prephenate -> NADH + CO2 + p-hydroxyphenylpyruvate  (cytosol)
   Genes: AW14_RS06035

13. Prephenate:NADP+ oxidoreductase(decarboxylating), EC 1.3.1.13
   NADP + Prephenate -> NADPH + CO2 + p-hydroxyphenylpyruvate  (cytosol)
   Genes: AW14_RS06035

14. prephenate hydro-lyase (decarboxylating; phenylpyruvate-forming), EC 4.2.1.51, 4.2.1.91
   H+ + Prephenate -> H2O + CO2 + Phenylpyruvate  (cytosol)
   Genes: AW14_RS06025

15. L-arogenate:2-oxoglutarate aminotransferase, EC 2.6.1.57, 2.6.1.78
   Oxaloacetate + Pretyrosine <-> L-Aspartate + Prephenate  (cytosol)
   Genes: AW14_RS06030

16. Shikimate:NADP+ 3-oxidoreductase, EC 1.1.1.25, 1.1.1.282
   NADP + Shikimate <-> NADPH + H+ + 3-Dehydroshikimate  (cytosol)
   Genes: AW14_RS09415

17. Phosphoenolpyruvate:D-erythrose-4-phosphate C-(1-carboxyvinyl)transferase (phosphate hydrolysing, 2-carboxy-2-oxoethyl-forming), EC 2.5.1.54, 4.1.2.15
   H2O + Phosphoenolpyruvate + D-Erythrose4-phosphate -> Phosphate + DAHP  (cytosol)
   Genes: AW14_RS06040

18. 2-Dehydro-3-deoxy-D-arabino-heptonate 7-phosphate phosphate-lyase (cyclyzing), EC 4.2.3.4
   DAHP -> Phosphate + 5-Dehydroquinate  (cytosol)
   Genes: AW14_RS11790

19. 3-Dehydroquinate hydro-lyase, EC 4.2.1.10
   5-Dehydroquinate -> H2O + 3-Dehydroshikimate  (cytosol)
   Genes: AW14_RS12435

Subsystem: Phenylalanine, tyrosine and tryptophan biosynthesis